Pathway: Metabolic pathways - Clostridium innocuum (part 3 of 5)
KEGG pathway ciu01100
Organism: Clostridium innocuum (Prokaryotes > Bacteria > Clostridia > Clostridium)
Derived from the reference map by orthology, which does not show that the pathway is active here.

Thiamine biosynthesis, prokaryotes, AIR (+ DXP/tyrosine) => TMP/TPP (module M00127, partly present)
4) 1-Deoxy-D-xylulose 5-phosphate + Iminoglycine + Thiocarboxy-[sulfur-carrier protein] <=> 2-[(2R,5Z)-2-Carboxy-4-methylthiazol-5(2H)-ylidene]ethyl phosphate. Reaction R10247. No gene is listed for this step.
5) 2-[(2R,5Z)-2-Carboxy-4-methylthiazol-5(2H)-ylidene]ethyl phosphate <=> 2-(2-Carboxy-4-methylthiazol-5-yl)ethyl phosphate. Reaction R09977. No gene is listed for this step.
6) New starting compound: Aminoimidazole ribotide <=> 4-Amino-2-methyl-5-(phosphooxymethyl)pyrimidine. Aminoimidazole ribotide + S-Adenosyl-L-methionine <=> 4-Amino-2-methyl-5-(phosphooxymethyl)pyrimidine + 5'-Deoxyadenosine + L-Methionine + Formate + CO (R03472, EC 4.1.99.17). Catalysed by phosphomethylpyrimidine synthase: thiC (G4D55_15270).
7) 4-Amino-2-methyl-5-(phosphooxymethyl)pyrimidine <=> 4-Amino-5-hydroxymethyl-2-methylpyrimidine diphosphate. Reaction R04509 (thiD), as in step 3 of module M00899.
8) 4-Amino-5-hydroxymethyl-2-methylpyrimidine diphosphate + 2-(2-Carboxy-4-methylthiazol-5-yl)ethyl phosphate <=> Thiamin monophosphate. 4-Amino-5-hydroxymethyl-2-methylpyrimidine diphosphate + 2-(2-Carboxy-4-methylthiazol-5-yl)ethyl phosphate <=> Thiamin monophosphate + Diphosphate + CO2 (R10712, EC 2.5.1.3). Catalysed by thiamine-phosphate pyrophosphorylase: thiE.
9) Thiamin monophosphate <=> Thiamin diphosphate. Reaction R00617. No gene is listed for this step.

Pyrimidine deoxyribonucleotide biosynthesis, UDP => dTTP (module M00938, partly present)
1) UDP <=> dUDP. Reaction R02018 (G4D55_14715, G4D55_14710), as in step 7 of module M00053.
2) dUDP <=> dUTP. Reaction R02331 (G4D55_15780), as in step 8 of module M00053.
3) dUTP <=> dUMP. dUTP + H2O <=> dUMP + Diphosphate (R02100, EC 3.6.1.23). Catalysed by dUTP diphosphatase: G4D55_09350.
4) dUMP <=> dTMP. Reaction R02101 or R06613. No gene is listed for this step.
5) dTMP <=> dTDP. ATP + dTMP <=> ADP + dTDP (R02094, EC 2.7.4.9). Catalysed by dTMP kinase: G4D55_00210.
6) dTDP <=> dTTP. ATP + dTDP <=> ADP + dTTP (R02093, EC 2.7.4.6). Catalysed by nucleoside-diphosphate kinase: G4D55_15780.

Adenine ribonucleotide degradation, AMP => Urate (module M00958, partly present)
1) AMP <=> IMP. Reaction R00181. No gene is listed for this step.
2) IMP <=> Inosine. IMP + H2O <=> Inosine + Orthophosphate (R01126, EC 3.1.3.5). Catalysed by 5'-nucleotidase: G4D55_10700.
3) From the substrate of step 1: AMP <=> Adenosine. AMP + H2O <=> Adenosine + Orthophosphate (R00183, EC 3.1.3.5). Catalysed by 5'-nucleotidase: G4D55_10700.
4) Adenosine <=> Inosine. Adenosine + H2O <=> Inosine + Ammonia (R01560, EC 3.5.4.4). Catalysed by purine-nucleoside/S-methyl-5'-thioadenosine phosphorylase / adenosine deaminase: pgeF (G4D55_12715).
5) Inosine <=> Hypoxanthine. Inosine + Orthophosphate <=> Hypoxanthine + alpha-D-Ribose 1-phosphate (R01863, EC 2.4.2.1). Catalysed by purine-nucleoside phosphorylase: G4D55_05720, G4D55_15710; purine-nucleoside phosphorylase: deoD (G4D55_13570); purine-nucleoside/S-methyl-5'-thioadenosine phosphorylase / adenosine deaminase: pgeF.
6) Hypoxanthine <=> Xanthine. Reaction R01768 or R01769. No gene is listed for this step.
7) Xanthine <=> Urate. Reaction R02103 or R02107. No gene is listed for this step.

Phenylalanine biosynthesis, chorismate => phenylpyruvate => phenylalanine (module M00024, partly present)
1) Chorismate <=> Prephenate (R01715, EC 5.4.99.5). Catalysed by chorismate mutase: G4D55_16120; chorismate mutase / prephenate dehydratase: G4D55_00345.
2) Prephenate <=> Phenylpyruvate. Prephenate <=> Phenylpyruvate + H2O + CO2 (R01373, EC 4.2.1.51). Catalysed by chorismate mutase / prephenate dehydratase: G4D55_00345.
3) Phenylpyruvate <=> L-Phenylalanine. L-Phenylalanine + 2-Oxoglutarate <=> Phenylpyruvate + L-Glutamate (R00694, EC 2.6.1.9). Catalysed by histidinol-phosphate aminotransferase: hisC.

Tyrosine biosynthesis, chorismate => HPP => tyrosine (module M00025, partly present)
1) Chorismate <=> Prephenate. Reaction R01715 (G4D55_16120, G4D55_00345), as in step 1 of module M00024.
2) Prephenate <=> 3-(4-Hydroxyphenyl)pyruvate. Prephenate + NAD+ <=> 3-(4-Hydroxyphenyl)pyruvate + CO2 + NADH + H+ (R01728, EC 1.3.1.12). Catalysed by prephenate dehydrogenase: G4D55_00320.
3) 3-(4-Hydroxyphenyl)pyruvate <=> L-Tyrosine. L-Tyrosine + 2-Oxoglutarate <=> 3-(4-Hydroxyphenyl)pyruvate + L-Glutamate (R00734, EC 2.6.1.9). Catalysed by histidinol-phosphate aminotransferase: hisC.

C10-C20 isoprenoid biosynthesis, bacteria (module M00364, partly present)
1) Dimethylallyl diphosphate + Isopentenyl diphosphate <=> Geranyl diphosphate. Dimethylallyl diphosphate + Isopentenyl diphosphate <=> Diphosphate + Geranyl diphosphate (R01658, EC 2.5.1.1). Catalysed by geranylgeranyl diphosphate synthase, type II: G4D55_10720.
2) Geranyl diphosphate + Isopentenyl diphosphate <=> trans,trans-Farnesyl diphosphate. Geranyl diphosphate + Isopentenyl diphosphate <=> Diphosphate + trans,trans-Farnesyl diphosphate (R02003, EC 2.5.1.10). Catalysed by geranylgeranyl diphosphate synthase, type II: G4D55_10720.
3) trans,trans-Farnesyl diphosphate + Isopentenyl diphosphate <=> Geranylgeranyl diphosphate. trans,trans-Farnesyl diphosphate + Isopentenyl diphosphate <=> Diphosphate + Geranylgeranyl diphosphate (R02061, EC 2.5.1.29). Catalysed by geranylgeranyl diphosphate synthase, type II: G4D55_10720.

Isoleucine biosynthesis, pyruvate => 2-oxobutanoate (module M00535, partly present)
1) Pyruvate <=> (R)-2-Methylmalate. Reaction R07399. No gene is listed for this step.
2) (R)-2-Methylmalate <=> 2-Methylmaleate. (R)-2-Methylmalate <=> 2-Methylmaleate + H2O (R03896, EC 4.2.1.35). Catalysed by 3-isopropylmalate/(R)-2-methylmalate dehydratase large subunit: leuC; 3-isopropylmalate/(R)-2-methylmalate dehydratase small subunit: leuD.
3) 2-Methylmaleate <=> D-erythro-3-Methylmalate. 2-Methylmaleate + H2O <=> D-erythro-3-Methylmalate (R03898, EC 4.2.1.35). Catalysed by 3-isopropylmalate/(R)-2-methylmalate dehydratase large subunit: leuC; 3-isopropylmalate/(R)-2-methylmalate dehydratase small subunit: leuD.
4) D-erythro-3-Methylmalate <=> 2-Oxobutanoate. 2-Oxobutanoate + CO2 + NADH + H+ <=> D-erythro-3-Methylmalate + NAD+ (R00994, EC 1.1.1.85). Catalysed by 3-isopropylmalate dehydrogenase: leuB.

Galactose degradation, Leloir pathway, galactose => alpha-D-glucose-1P (module M00632, partly present)
1) D-Galactose <=> alpha-D-Galactose (R10619, EC 5.1.3.3). Catalysed by aldose 1-epimerase: G4D55_16215.
2) alpha-D-Galactose <=> alpha-D-Galactose 1-phosphate. ATP + alpha-D-Galactose <=> ADP + alpha-D-Galactose 1-phosphate (R01092, EC 2.7.1.6). Catalysed by galactokinase: G4D55_16220.
3) alpha-D-Galactose 1-phosphate + UDP-glucose <=> UDP-alpha-D-galactose + D-Glucose 1-phosphate. Reaction R00955. No gene is listed for this step.
4) UDP-alpha-D-galactose <=> UDP-glucose. Reaction R00291 (galE, G4D55_18785), as in step 1 of module M01004.

Cysteine biosynthesis, methionine => cysteine (module M00609, partly present)
1) L-Methionine <=> S-Adenosyl-L-methionine. Orthophosphate + Diphosphate + S-Adenosyl-L-methionine <=> ATP + L-Methionine + H2O (R00177, EC 2.5.1.6). Catalysed by S-adenosylmethionine synthetase: G4D55_00920, G4D55_20595.
2) S-Adenosyl-L-methionine <=> S-Adenosyl-L-homocysteine. Reaction R10404. No gene is listed for this step.
3) S-Adenosyl-L-homocysteine <=> S-Ribosyl-L-homocysteine. S-Adenosyl-L-homocysteine + H2O <=> S-Ribosyl-L-homocysteine + Adenine (R00194, EC 3.2.2.9). Catalysed by adenosylhomocysteine nucleosidase: G4D55_01810, G4D55_09925.
4) S-Ribosyl-L-homocysteine <=> L-Homocysteine. S-Ribosyl-L-homocysteine <=> (S)-4,5-Dihydroxypentane-2,3-dione + L-Homocysteine (R01291, EC 4.4.1.21). Catalysed by S-ribosylhomocysteine lyase: G4D55_19930.
5) L-Homocysteine <=> L-Cystathionine. Reaction R10305. No gene is listed for this step.
6) L-Cystathionine <=> L-Cysteine. Reaction R01001. No gene is listed for this step.

dTDP-L-Rha biosynthesis, Glc-1P => dTDP-L-Rha (module M00793, partly present)
1) D-Glucose 1-phosphate <=> dTDP-glucose. dTTP + D-Glucose 1-phosphate <=> Diphosphate + dTDP-glucose (R02328, EC 2.7.7.24). Catalysed by glucose-1-phosphate thymidylyltransferase: rfbA (G4D55_18810).
2) dTDP-glucose <=> dTDP-4-oxo-6-deoxy-D-glucose. dTDP-glucose <=> dTDP-4-oxo-6-deoxy-D-glucose + H2O (R06513, EC 4.2.1.46). Catalysed by dTDP-glucose 4,6-dehydratase: rfbB (G4D55_18815).
3) dTDP-4-oxo-6-deoxy-D-glucose <=> dTDP-4-dehydro-beta-L-rhamnose. Reaction R06514. No gene is listed for this step.
4) dTDP-4-dehydro-beta-L-rhamnose <=> dTDP-L-rhamnose. dTDP-L-rhamnose + NADP+ <=> dTDP-4-dehydro-beta-L-rhamnose + NADPH + H+ (R02777, EC 1.1.1.133). Catalysed by dTDP-4-dehydrorhamnose reductase: G4D55_16680.

Serine biosynthesis, glycerate-3P => serine (module M00020, partly present)
1) 3-Phospho-D-glycerate <=> 3-Phosphonooxypyruvate. 3-Phospho-D-glycerate + NAD+ <=> 3-Phosphonooxypyruvate + NADH + H+ (R01513, EC 1.1.1.95). Catalysed by D-3-phosphoglycerate dehydrogenase / 2-oxoglutarate reductase: G4D55_04880, G4D55_14960, G4D55_18580.
2) 3-Phosphonooxypyruvate <=> O-Phospho-L-serine. O-Phospho-L-serine + 2-Oxoglutarate <=> 3-Phosphonooxypyruvate + L-Glutamate (R04173, EC 2.6.1.52). Catalysed by phosphoserine aminotransferase: serC (G4D55_14965).
3) O-Phospho-L-serine <=> L-Serine. Reaction R00582. No gene is listed for this step.

dTDP-L-olivose biosynthesis (module M00801, partly present)
1) dTDP-4-oxo-6-deoxy-D-glucose <=> dTDP-3,4-dioxo-2,6-dideoxy-D-glucose. dTDP-4-oxo-6-deoxy-D-glucose <=> dTDP-3,4-dioxo-2,6-dideoxy-D-glucose + H2O (R05518, EC 4.2.1.159). Catalysed by dTDP-4-dehydro-6-deoxy-alpha-D-glucopyranose 2,3-dehydratase: G4D55_18805.
2) dTDP-3,4-dioxo-2,6-dideoxy-D-glucose <=> dTDP-4-oxo-2,6-dideoxy-D-glucose. dTDP-3,4-dioxo-2,6-dideoxy-D-glucose + NADPH + H+ <=> dTDP-4-oxo-2,6-dideoxy-D-glucose + NADP+ (R05526, EC 1.1.1.384). Catalysed by dTDP-3,4-didehydro-2,6-dideoxy-alpha-D-glucose 3-reductase: G4D55_18800.
3) dTDP-4-oxo-2,6-dideoxy-D-glucose <=> dTDP-4-oxo-2,6-dideoxy-L-mannose. Reaction R08597. No gene is listed for this step.
4) dTDP-4-oxo-2,6-dideoxy-L-mannose <=> dTDP-L-olivose. Reaction R06434. No gene is listed for this step.

Guanine ribonucleotide degradation, GMP => Urate (module M00959, partly present)
1) GMP <=> Guanosine. GMP + H2O <=> Guanosine + Orthophosphate (R01227, EC 3.1.3.5). Catalysed by 5'-nucleotidase: G4D55_10700.
2) Guanosine <=> Guanine. Guanosine + Orthophosphate <=> Guanine + alpha-D-Ribose 1-phosphate (R02147, EC 2.4.2.1). Catalysed by purine-nucleoside phosphorylase: G4D55_05720, G4D55_15710; purine-nucleoside phosphorylase: deoD; purine-nucleoside/S-methyl-5'-thioadenosine phosphorylase / adenosine deaminase: pgeF.
3) Guanine <=> Xanthine. Reaction R01676. No gene is listed for this step.
4) Xanthine <=> Urate. Reaction R02103 or R02107. No gene is listed for this step.

Further reactions
  Hexanoyl-CoA <=> trans-Hex-2-enoyl-CoA. Hexanoyl-CoA + FAD <=> trans-Hex-2-enoyl-CoA + FADH2 (R04751, EC 1.3.8.1). Catalysed by butyryl-CoA dehydrogenase: G4D55_11855.
  3-Oxohexanoyl-CoA <=> Butanoyl-CoA + Acetyl-CoA. Acetyl-CoA + Butanoyl-CoA <=> CoA + 3-Oxohexanoyl-CoA (R01177, EC 2.3.1.9). Catalysed by acetyl-CoA C-acetyltransferase: G4D55_11860, G4D55_11865.
  Butanoyl-CoA <=> Crotonoyl-CoA. Butanoyl-CoA + FAD <=> FADH2 + Crotonoyl-CoA (R01175, EC 1.3.8.1). Catalysed by butyryl-CoA dehydrogenase: G4D55_11855.
  Crotonoyl-CoA <=> (S)-3-Hydroxybutanoyl-CoA. (S)-3-Hydroxybutanoyl-CoA <=> Crotonoyl-CoA + H2O (R03026, EC 4.2.1.150). Catalysed by short-chain-enoyl-CoA hydratase: G4D55_11835.
  Acetoacetyl-CoA <=> Acetyl-CoA. 2 Acetyl-CoA <=> CoA + Acetoacetyl-CoA (R00238, EC 2.3.1.9). Catalysed by acetyl-CoA C-acetyltransferase: G4D55_11860, G4D55_11865.
  Acetyl-CoA <=> Pyruvate. 2 Reduced ferredoxin + Acetyl-CoA + CO2 + 2 H+ <=> 2 Oxidized ferredoxin + Pyruvate + CoA (R01196, EC 1.2.7.1). Catalysed by pyruvate-ferredoxin/flavodoxin oxidoreductase: nifJ (G4D55_06805).
  Acetyl-CoA <=> Pyruvate. Pyruvate + CoA + Oxidized flavodoxin <=> Acetyl-CoA + CO2 + Reduced flavodoxin (R10866, EC 1.2.8.1). Catalysed by pyruvate-ferredoxin/flavodoxin oxidoreductase: nifJ.
  Pyruvate <=> Phosphoenolpyruvate. ATP + Pyruvate + Orthophosphate <=> AMP + Phosphoenolpyruvate + Diphosphate (R00206, EC 2.7.9.1). Catalysed by pyruvate, orthophosphate dikinase: G4D55_07915.
  (R)-3-Hydroxybutanoyl-CoA <=> Crotonoyl-CoA. (R)-3-Hydroxybutanoyl-CoA <=> Crotonoyl-CoA + H2O (R03027, EC 4.2.1.55). Catalysed by 3-hydroxybutyryl-CoA dehydratase: G4D55_19500.
  2-Oxoglutarate <=> L-Glutamate. L-Glutamate + NADP+ + H2O <=> 2-Oxoglutarate + Ammonia + NADPH + H+ (R00248, EC 1.4.1.13, 1.4.1.4). Catalysed by glutamate dehydrogenase (NADP+): gdhA (G4D55_08540), gdhA (G4D55_09820); glutamate synthase (NADPH) small chain: gltA (G4D55_10590).
  D-Erythrose 4-phosphate + Glycerone phosphate <=> Sedoheptulose 1,7-bisphosphate. Sedoheptulose 1,7-bisphosphate <=> Glycerone phosphate + D-Erythrose 4-phosphate (R01829, EC 4.1.2.13). Catalysed by fructose-bisphosphate aldolase, class I: G4D55_12005; fructose-bisphosphate aldolase, class II: fba, G4D55_03110, G4D55_03470, G4D55_03525, G4D55_04135, G4D55_08500, G4D55_14800, G4D55_15930, G4D55_19690, G4D55_20315, G4D55_20320, G4D55_20485, G4D55_20635.
  Dihydropteroate <=> Dihydrofolate. ATP + Dihydropteroate + L-Glutamate <=> ADP + Orthophosphate + Dihydrofolate (R02237, EC 6.3.2.12, 6.3.2.17). Catalysed by dihydrofolate synthase / folylpolyglutamate synthase: G4D55_02230.
  Dihydrofolate <=> Tetrahydrofolate. Tetrahydrofolate + NAD+ <=> Dihydrofolate + NADH + H+ (R00936, EC 1.5.1.3). Catalysed by dihydrofolate reductase: G4D55_10440.
  Dihydrofolate <=> Tetrahydrofolate. Tetrahydrofolate + NADP+ <=> Dihydrofolate + NADPH + H+ (R00939, EC 1.5.1.3). Catalysed by dihydrofolate reductase: G4D55_10440.
  5'-Methylthioadenosine <=> 5-Methylthio-D-ribose. 5'-Methylthioadenosine + H2O <=> Adenine + 5-Methylthio-D-ribose (R01401, EC 3.2.2.9). Catalysed by adenosylhomocysteine nucleosidase: G4D55_01810, G4D55_09925.
  5-Methylthio-D-ribose <=> S-Methyl-5-thio-D-ribose 1-phosphate. ATP + 5-Methylthio-D-ribose <=> ADP + S-Methyl-5-thio-D-ribose 1-phosphate (R04143, EC 2.7.1.100). Catalysed by 5-methylthioribose kinase: G4D55_18590.
  5'-Methylthioadenosine <=> S-Methyl-5-thio-D-ribose 1-phosphate. 5'-Methylthioadenosine + Orthophosphate <=> Adenine + S-Methyl-5-thio-D-ribose 1-phosphate (R01402, EC 2.4.2.28). Catalysed by purine-nucleoside/S-methyl-5'-thioadenosine phosphorylase / adenosine deaminase: pgeF.
  S-Methyl-5-thio-D-ribose 1-phosphate <=> S-Methyl-5-thio-D-ribulose 1-phosphate (R04420, EC 5.3.1.23). Catalysed by methylthioribose-1-phosphate isomerase: G4D55_18585.
  Uroporphyrinogen III <=> Precorrin 2. 2 S-Adenosyl-L-methionine + Uroporphyrinogen III <=> 2 S-Adenosyl-L-homocysteine + Precorrin 2 (R03194, EC 2.1.1.107). Catalysed by uroporphyrinogen III methyltransferase / synthase: cobA.
  L-Lysine <=> D-Lysine (R00460, EC 5.1.1.10). Catalysed by amino-acid racemase: G4D55_04010.
  Hydroxypyruvate <=> D-Glycerate. D-Glycerate + NAD+ <=> Hydroxypyruvate + NADH + H+ (R01388, EC 1.1.1.29). Catalysed by glycerate dehydrogenase: G4D55_03130.
  D-Glycerate <=> 2-Phospho-D-glycerate. D-Glycerate + ATP <=> 2-Phospho-D-glycerate + ADP (R08572, EC 2.7.1.165). Catalysed by glycerate 2-kinase: G4D55_06000, G4D55_20300.
  2-Phosphoglycolate <=> Glycolate. 2-Phosphoglycolate + H2O <=> Glycolate + Orthophosphate (R01334, EC 3.1.3.18). Catalysed by phosphoglycolate phosphatase: G4D55_05570, G4D55_13580, G4D55_15960.
  Uridine <=> alpha-D-Ribose 1-phosphate. Uridine + Orthophosphate <=> Uracil + alpha-D-Ribose 1-phosphate (R01876, EC 2.4.2.2, 2.4.2.3). Catalysed by pyrimidine-nucleoside phosphorylase: G4D55_10445; uridine phosphorylase: G4D55_12025.
  D-Ribose 1,5-bisphosphate <=> D-Ribulose 1,5-bisphosphate (R10555, EC 5.3.1.29). Catalysed by ribose 1,5-bisphosphate isomerase: G4D55_01500, G4D55_02115.
  D-Ribulose 1-phosphate <=> Glycerone phosphate. D-Ribulose 1-phosphate <=> Glycerone phosphate + Glycolaldehyde (R12696, EC 4.1.2.17). Catalysed by L-fuculose-phosphate aldolase: G4D55_18570.
  2,3,4,5-Tetrahydrodipicolinate <=> N-Acetyl-L-2-amino-6-oxopimelate. 2,3,4,5-Tetrahydrodipicolinate + Acetyl-CoA + H2O <=> N-Acetyl-L-2-amino-6-oxopimelate + CoA (R04364, EC 2.3.1.89). Catalysed by tetrahydrodipicolinate N-acetyltransferase: dapD (G4D55_01845).
  Xylitol <=> D-Xylulose. Xylitol + NAD+ <=> D-Xylulose + NADH + H+ (R01896, EC 1.1.1.14). Catalysed by L-iditol 2-dehydrogenase: G4D55_01305, G4D55_03105, G4D55_19855.
  D-Xylulose <=> D-Xylulose 5-phosphate. ATP + D-Xylulose <=> ADP + D-Xylulose 5-phosphate (R01639, EC 2.7.1.17). Catalysed by xylulokinase: G4D55_20665.
  Cob(II)yrinate a,c diamide <=> Adenosyl cobyrinate a,c diamide. 2 ATP + 2 Cob(II)yrinate a,c diamide + [Reduced NADPH---hemoprotein reductase] <=> 2 Triphosphate + 2 Adenosyl cobyrinate a,c diamide + [Oxidized NADPH---hemoprotein reductase] (R12184, EC 2.5.1.17). Catalysed by cob(I)alamin adenosyltransferase: G4D55_16955; cob(I)alamin adenosyltransferase: G4D55_17565.
  (3S)-3-Hydroxyadipyl-CoA <=> 3-Oxoadipyl-CoA. (3S)-3-Hydroxyadipyl-CoA + NAD+ <=> 3-Oxoadipyl-CoA + NADH + H+ (R06941, EC 1.1.1.157). Catalysed by 3-hydroxybutyryl-CoA dehydrogenase: G4D55_11840.
  Oxaloacetate + Propanoyl-CoA <=> 2-Methylcitrate. 2-Methylcitrate + CoA <=> Propanoyl-CoA + Oxaloacetate + H2O (R00931, EC 2.3.3.5). Catalysed by 2-methylcitrate synthase: G4D55_13960.
  (Z)-But-2-ene-1,2,3-tricarboxylate <=> (2S,3R)-3-Hydroxybutane-1,2,3-tricarboxylate. (2S,3R)-3-Hydroxybutane-1,2,3-tricarboxylate <=> (Z)-But-2-ene-1,2,3-tricarboxylate + H2O (R04425, EC 4.2.1.99). Catalysed by aconitate hydratase A / 2-methylisocitrate dehydratase: G4D55_13965.
  L-Leucine <=> 4-Methyl-2-oxopentanoate. L-Leucine + 2-Oxoglutarate <=> 4-Methyl-2-oxopentanoate + L-Glutamate (R01090, EC 2.6.1.42). Catalysed by branched-chain amino acid aminotransferase: G4D55_08370.
  D-Fructose 6-phosphate <=> D-Mannose 6-phosphate. D-Mannose 6-phosphate <=> D-Fructose 6-phosphate (R00772, EC 5.3.1.8). Catalysed by mannose-6-phosphate isomerase: G4D55_04120, G4D55_12640, G4D55_16335, G4D55_16720, G4D55_20135.
  Indoleglycerol phosphate <=> Indole. Indoleglycerol phosphate <=> Indole + D-Glyceraldehyde 3-phosphate (R02340, EC 4.2.1.20). Catalysed by tryptophan synthase alpha chain: G4D55_17400; tryptophan synthase beta chain: trpB.
  2-Dehydropantoate <=> (R)-Pantoate. (R)-Pantoate + NADP+ <=> 2-Dehydropantoate + NADPH + H+ (R02472, EC 1.1.1.169). Catalysed by 2-dehydropantoate 2-reductase: G4D55_19495.
  5,10-Methylenetetrahydrofolate <=> 5-Methyltetrahydrofolate. 5-Methyltetrahydrofolate + NAD+ <=> 5,10-Methylenetetrahydrofolate + NADH + H+ (R07168, EC 1.5.1.54). Catalysed by methionine synthase / methylenetetrahydrofolate reductase (NADH): G4D55_15785.
  2-Oxo-3-hydroxy-4-phosphobutanoate <=> O-Phospho-4-hydroxy-L-threonine. O-Phospho-4-hydroxy-L-threonine + 2-Oxoglutarate <=> 2-Oxo-3-hydroxy-4-phosphobutanoate + L-Glutamate (R05085, EC 2.6.1.52). Catalysed by phosphoserine aminotransferase: serC.
  2-Dehydro-3-deoxy-6-phospho-D-gluconate <=> D-Glyceraldehyde 3-phosphate + Pyruvate (R05605, EC 4.1.2.14). Catalysed by 2-dehydro-3-deoxyphosphogluconate aldolase / (4S)-4-hydroxy-2-oxoglutarate aldolase: G4D55_00855, G4D55_03065, G4D55_03150, G4D55_03180, G4D55_04720, G4D55_15095, G4D55_17225, eda (G4D55_19045), G4D55_19945.
  Thiamin monophosphate <=> Thiamine. Thiamin monophosphate + H2O <=> Thiamine + Orthophosphate (R02135, EC 3.1.3.100). Catalysed by ribosome biogenesis GTPase / thiamine phosphate phosphatase: rsgA (G4D55_07710).
  Thiamine <=> Thiamin diphosphate. ATP + Thiamine <=> AMP + Thiamin diphosphate (R00619, EC 2.7.6.2). Catalysed by thiamine pyrophosphokinase: G4D55_07720.
  2-trans,6-trans-Farnesal <=> Farnesoic acid. 2-trans,6-trans-Farnesal + NAD+ + H2O <=> Farnesoic acid + NADH + H+ (R08146, EC 1.2.1.3). Catalysed by aldehyde dehydrogenase (NAD+): G4D55_07445.
  3-Ureidopropionate <=> beta-Alanine. 3-Ureidopropionate + H2O <=> beta-Alanine + CO2 + Ammonia (R00905, EC 3.5.1.6). Catalysed by beta-ureidopropionase / N-carbamoyl-L-amino-acid hydrolase: G4D55_17985.
  (R)-3-Ureidoisobutyrate <=> (R)-3-Amino-2-methylpropanoate. (R)-3-Ureidoisobutyrate + H2O <=> (R)-3-Amino-2-methylpropanoate + CO2 + Ammonia (R04666, EC 3.5.1.6). Catalysed by beta-ureidopropionase / N-carbamoyl-L-amino-acid hydrolase: G4D55_17985.
  Dethiobiotin <=> Biotin. Dethiobiotin + Sulfur donor + 2 S-Adenosyl-L-methionine + 2 e- + 2 H+ <=> Biotin + 2 L-Methionine + 2 5'-Deoxyadenosine (R01078, EC 2.8.1.6). Catalysed by biotin synthase: hydE (G4D55_20710).
  L-Threonine <=> 2-Oxobutanoate. L-Threonine <=> 2-Oxobutanoate + Ammonia (R00996, EC 4.3.1.19). Catalysed by threonine dehydratase: G4D55_07130, G4D55_09045.
  Ammonia <=> L-Glutamine. ATP + L-Glutamate + Ammonia <=> ADP + Orthophosphate + L-Glutamine (R00253, EC 6.3.1.2). Catalysed by glutamine synthetase: G4D55_07230, G4D55_09800, G4D55_09825, G4D55_10780.
  Propanoyl-CoA <=> Propenoyl-CoA. Electron-transferring flavoprotein + Propanoyl-CoA <=> Reduced electron-transferring flavoprotein + Propenoyl-CoA (R04432, EC 1.3.8.1). Catalysed by butyryl-CoA dehydrogenase: G4D55_11855.
  D-Altronate <=> 2-Dehydro-3-deoxy-D-gluconate. D-Altronate <=> 2-Dehydro-3-deoxy-D-gluconate + H2O (R01540, EC 4.2.1.7). Catalysed by altronate dehydratase small subunit: G4D55_03210; altronate dehydratase large subunit: G4D55_03215.
  L-Serine <=> Pyruvate. L-Serine <=> Pyruvate + Ammonia (R00220, EC 4.3.1.17, 4.3.1.19). Catalysed by L-serine dehydratase: G4D55_11565; threonine dehydratase: G4D55_07130, G4D55_09045.
  3-Aminopropanal <=> beta-Alanine. 3-Aminopropanal + NAD+ + H2O <=> beta-Alanine + NADH + H+ (R00904, EC 1.2.1.3). Catalysed by aldehyde dehydrogenase (NAD+): G4D55_07445.
  Decaprenol phosphate + UDP-N-acetyl-D-glucosamine <=> GlcNAc-pyrophosphoryldecaprenol. UDP-N-acetyl-D-glucosamine + Decaprenol phosphate <=> UMP + GlcNAc-pyrophosphoryldecaprenol (R12075, EC 2.7.8.35). Catalysed by UDP-GlcNAc:undecaprenyl-phosphate/decaprenyl-phosphate GlcNAc-1-phosphate transferase: G4D55_19440.
  S-Adenosyl-L-methionine <=> S-Adenosyl-L-homocysteine. S-Adenosyl-L-methionine + DNA cytosine <=> S-Adenosyl-L-homocysteine + 5-Methylcytosine in DNA (R04858, EC 2.1.1.37). Catalysed by DNA (cytosine-5)-methyltransferase 1: G4D55_15530.
  1D-myo-Inositol 3-phosphate <=> myo-Inositol. 1D-myo-Inositol 3-phosphate + H2O <=> myo-Inositol + Orthophosphate (R01187, EC 3.1.3.25). Catalysed by myo-inositol-1(or 4)-monophosphatase: G4D55_14190.
  N4-Acetylaminobutanal <=> 4-Acetamidobutanoate. N4-Acetylaminobutanal + NAD+ + H2O <=> 4-Acetamidobutanoate + NADH + H+ (R05050, EC 1.2.1.3). Catalysed by aldehyde dehydrogenase (NAD+): G4D55_07445.
  D-Ribulose 5-phosphate <=> D-Arabinose 5-phosphate. D-Arabinose 5-phosphate <=> D-Ribulose 5-phosphate (R01530, EC 5.3.1.13). Catalysed by arabinose-5-phosphate isomerase: G4D55_20540.
  Sulfite <=> Hydrogen sulfide. Hydrogen sulfide + 3 NADP+ + 3 H2O <=> Sulfite + 3 NADPH + 3 H+ (R00858, EC 1.8.1.2). Catalysed by anaerobic sulfite reductase subunit C: asrC (G4D55_14325); anaerobic sulfite reductase subunit A: asrA (G4D55_14315); anaerobic sulfite reductase subunit B: asrB (G4D55_14320).
  Sulfite <=> Hydrogen sulfide. Hydrogen sulfide + 6 Oxidized ferredoxin + 3 H2O <=> Sulfite + 6 Reduced ferredoxin + 6 H+ (R00859, EC 1.8.7.1). Catalysed by sulfite reductase (ferredoxin): G4D55_09745.
  1-Acyl-sn-glycerol 3-phosphate <=> Phosphatidate. Phosphatidate + CoA <=> 1-Acyl-sn-glycerol 3-phosphate + Acyl-CoA (R02241, EC 2.3.1.51). Catalysed by 1-acyl-sn-glycerol-3-phosphate acyltransferase: G4D55_14245.
  2,5-Dioxopentanoate <=> 2-Oxoglutarate. 2,5-Dioxopentanoate + NADP+ + H2O <=> 2-Oxoglutarate + NADPH + H+ (R00264, EC 1.2.1.3). Catalysed by aldehyde dehydrogenase (NAD+): G4D55_07445.
  (S)-1-Pyrroline-5-carboxylate <=> L-Proline. L-Proline + NAD+ <=> (S)-1-Pyrroline-5-carboxylate + NADH + H+ (R01248, EC 1.5.1.2). Catalysed by pyrroline-5-carboxylate reductase: proC.
  dTDP-4-oxo-6-deoxy-D-glucose <=> dTDP-4-amino-4,6-dideoxy-D-galactose. dTDP-4-amino-4,6-dideoxy-D-galactose + 2-Oxoglutarate <=> dTDP-4-oxo-6-deoxy-D-glucose + L-Glutamate (R04438, EC 2.6.1.59). Catalysed by dTDP-4-amino-4,6-dideoxygalactose transaminase: rffA (G4D55_18795).
  alpha-D-Glucose 6-phosphate <=> D-Glucose 1-phosphate. D-Glucose 1-phosphate <=> alpha-D-Glucose 6-phosphate (R00959, EC 5.4.2.2). Catalysed by phosphoglucomutase: G4D55_18470.
  Phosphatidate <=> CDP-diacylglycerol. CTP + Phosphatidate <=> Diphosphate + CDP-diacylglycerol (R01799, EC 2.7.7.41). Catalysed by phosphatidate cytidylyltransferase: G4D55_10245.
  L-Ornithine <=> D-Ornithine (R00672, EC 5.1.1.10). Catalysed by amino-acid racemase: G4D55_04010.
  L-Arogenate <=> L-Phenylalanine. L-Arogenate <=> L-Phenylalanine + H2O + CO2 (R00691, EC 4.2.1.51). Catalysed by chorismate mutase / prephenate dehydratase: G4D55_00345.
  D-Ribose 5-phosphate <=> 5-Phospho-alpha-D-ribose 1-diphosphate. ATP + D-Ribose 5-phosphate <=> AMP + 5-Phospho-alpha-D-ribose 1-diphosphate (R01049, EC 2.7.6.1). Catalysed by ribose-phosphate pyrophosphokinase: G4D55_00660.
  ADP + Orthophosphate <=> ATP + H2O. ATP + H2O <=> ADP + Orthophosphate (R00086, EC 3.6.1.15). Catalysed by nucleoside-triphosphatase: G4D55_02180.
  6-Deoxy-6-sulfo-D-fructose <=> 6-Deoxy-6-sulfo-D-fructose 1-phosphate. ATP + 6-Deoxy-6-sulfo-D-fructose <=> ADP + 6-Deoxy-6-sulfo-D-fructose 1-phosphate (R10970, EC 2.7.1.184). Catalysed by sulfofructose kinase: G4D55_02290.
  Malonyl-[acyl-carrier protein] + Hexadecanoyl-[acp] <=> 3-Oxostearoyl-[acp]. Hexadecanoyl-[acp] + Malonyl-[acyl-carrier protein] <=> 3-Oxostearoyl-[acp] + Acyl-carrier protein + CO2 (R07762, EC 2.3.1.179). Catalysed by 3-oxoacyl-[acyl-carrier-protein] synthase II: fabF.
  3-Oxostearoyl-[acp] <=> (3R)-3-Hydroxyoctadecanoyl-[acyl-carrier protein]. 3-Oxostearoyl-[acp] + NADPH + H+ <=> (3R)-3-Hydroxyoctadecanoyl-[acyl-carrier protein] + NADP+ (R07763, EC 1.1.1.100). Catalysed by 3-oxoacyl-[acyl-carrier protein] reductase: fabG.
  (3R)-3-Hydroxyoctadecanoyl-[acyl-carrier protein] <=> (2E)-Octadecenoyl-[acp]. (3R)-3-Hydroxyoctadecanoyl-[acyl-carrier protein] <=> (2E)-Octadecenoyl-[acp] + H2O (R07764, EC 2.3.1.-, 4.2.1.-). Catalysed by 3-hydroxyacyl-[acyl-carrier-protein] dehydratase: fabZ.
  (2E)-Octadecenoyl-[acp] <=> Octadecanoyl-[acyl-carrier protein]. (2E)-Octadecenoyl-[acp] + NADH + H+ <=> Octadecanoyl-[acyl-carrier protein] + NAD+ (R07765, EC 1.3.1.9). Catalysed by enoyl-[acyl-carrier protein] reductase II: G4D55_14280.
  Octanoic acid <=> [Lipoyl-carrier protein E2]-N6-octanoyl-L-lysine. ATP + Octanoic acid + Lipoyl-carrier protein E2 <=> [Lipoyl-carrier protein E2]-N6-octanoyl-L-lysine + AMP + Diphosphate (R12429, EC 6.3.1.20). Catalysed by lipoate---protein ligase: G4D55_07815.
  CoA <=> Acyl-carrier protein. CoA + Apo-[acyl-carrier protein] <=> Adenosine 3',5'-bisphosphate + Acyl-carrier protein (R01625, EC 2.7.8.7). Catalysed by holo-[acyl-carrier protein] synthase: acpS (G4D55_14250).
  Acetoacetyl-CoA <=> Acetoacetate. Acetoacetyl-CoA + Acetate <=> Acetoacetate + Acetyl-CoA (R01359, EC 2.8.3.8). Catalysed by acetate CoA-transferase: G4D55_19505.
  Acetoacetyl-CoA <=> (S)-3-Hydroxybutanoyl-CoA. (S)-3-Hydroxybutanoyl-CoA + NADP+ <=> Acetoacetyl-CoA + NADPH + H+ (R01976, EC 1.1.1.157). Catalysed by 3-hydroxybutyryl-CoA dehydrogenase: G4D55_11840.
  Propanoyl-CoA <=> Propanoyl phosphate. Propanoyl-CoA + Orthophosphate <=> Propanoyl phosphate + CoA (R00921, EC 2.3.1.8). Catalysed by phosphate acetyltransferase: pta, G4D55_11990.
  Fumarate <=> L-Aspartate. L-Aspartate <=> Fumarate + Ammonia (R00490, EC 4.3.1.1). Catalysed by aspartate ammonia-lyase: G4D55_09780.
  L-Glutamate <=> L-Glutamine. L-Glutamine + H2O <=> L-Glutamate + Ammonia (R00256, EC 6.3.5.5). Catalysed by carbamoyl-phosphate synthase large subunit: carB; carbamoyl-phosphate synthase small subunit: carA.
  L-Glutamate <=> D-Glutamate (R00260, EC 5.1.1.3). Catalysed by glutamate racemase: murI (G4D55_15175).
  2-Oxoglutarate <=> L-Glutamate. 2 L-Glutamate + NADP+ <=> L-Glutamine + 2-Oxoglutarate + NADPH + H+ (R00114, EC 1.4.1.13). Catalysed by glutamate synthase (NADPH) small chain: gltA.
  (4R)-4-Hydroxy-2-oxoglutarate <=> L-erythro-4-Hydroxyglutamate. D-Aspartate + (4R)-4-Hydroxy-2-oxoglutarate <=> Oxaloacetate + L-erythro-4-Hydroxyglutamate (R05053, EC 2.6.1.21). Catalysed by D-alanine transaminase: dat (G4D55_15080), dat (G4D55_17215).
  Glycine <=> L-Threonine. L-Threonine <=> Glycine + Acetaldehyde (R00751, EC 4.1.2.48). Catalysed by threonine aldolase: G4D55_11825.
  Ammonia <=> Hydroxylamine. Ammonia + NAD+ + H2O <=> Hydroxylamine + NADH + H+ (R00143, EC 1.7.99.1). Catalysed by hydroxylamine reductase: hcp (G4D55_01595).
  Acetaldehyde <=> Acetate. Acetaldehyde + NAD+ + H2O <=> Acetate + NADH + H+ (R00710, EC 1.2.1.3). Catalysed by aldehyde dehydrogenase (NAD+): G4D55_07445.
  Acetaldehyde <=> Phosphonoacetaldehyde. Phosphonoacetaldehyde + H2O <=> Acetaldehyde + Orthophosphate (R00747, EC 3.11.1.1). Catalysed by phosphonoacetaldehyde hydrolase: G4D55_04030.
  Methylphosphonate <=> alpha-D-Ribose 1-methylphosphonate 5-triphosphate. ATP + Methylphosphonate <=> alpha-D-Ribose 1-methylphosphonate 5-triphosphate + Adenine (R10185, EC 2.7.8.37). Catalysed by alpha-D-ribose 1-methylphosphonate 5-triphosphate synthase subunit PhnL: G4D55_14200; alpha-D-ribose 1-methylphosphonate 5-triphosphate synthase subunit PhnI: G4D55_14225; alpha-D-ribose 1-methylphosphonate 5-triphosphate synthase subunit PhnH: phnH (G4D55_14230); alpha-D-ribose 1-methylphosphonate 5-triphosphate synthase subunit PhnG: phnG (G4D55_14235).
  alpha-D-Ribose 1-methylphosphonate 5-triphosphate <=> alpha-D-Ribose 1-methylphosphonate 5-phosphate. alpha-D-Ribose 1-methylphosphonate 5-triphosphate + H2O <=> alpha-D-Ribose 1-methylphosphonate 5-phosphate + Diphosphate (R10186, EC 3.6.1.63). Catalysed by alpha-D-ribose 1-methylphosphonate 5-triphosphate diphosphatase: phnM (G4D55_14210).
  alpha-D-Ribose 1-methylphosphonate 5-phosphate <=> alpha-D-Ribose 1,2-cyclic phosphate 5-phosphate. alpha-D-Ribose 1-methylphosphonate 5-phosphate + S-Adenosyl-L-methionine + Reduced acceptor <=> alpha-D-Ribose 1,2-cyclic phosphate 5-phosphate + Methane + L-Methionine + 5'-Deoxyadenosine + Acceptor (R10204, EC 4.7.1.1). Catalysed by alpha-D-ribose 1-methylphosphonate 5-phosphate C-P lyase: G4D55_14220.
  (S)-Lactate <=> Lactoyl-CoA. Lactoyl-CoA + Propanoate <=> (S)-Lactate + Propanoyl-CoA (R01449, EC 2.8.3.1). Catalysed by propionate CoA-transferase: G4D55_11830.
  Pyruvate <=> Acetyl-CoA. Acetyl-CoA + Formate <=> CoA + Pyruvate (R00212, EC 2.3.1.54). Catalysed by formate C-acetyltransferase: pflB (G4D55_12015).
  Pyruvate <=> (S)-Lactate. (S)-Lactate + NAD+ <=> Pyruvate + NADH + H+ (R00703, EC 1.1.1.27). Catalysed by L-lactate dehydrogenase: G4D55_14695, G4D55_14700.
  Pyruvate <=> L-Cysteine. L-Cysteine + H2O <=> Hydrogen sulfide + Pyruvate + Ammonia (R00782, EC 4.4.1.13). Catalysed by cysteine-S-conjugate beta-lyase: G4D55_02255, G4D55_02720, G4D55_09450, G4D55_12890, G4D55_13335, G4D55_20545.
  L-Cystine <=> Thiocysteine. L-Cystine + H2O <=> Pyruvate + Ammonia + Thiocysteine (R02408, EC 4.4.1.13). Catalysed by cysteine-S-conjugate beta-lyase: G4D55_02255, G4D55_02720, G4D55_09450, G4D55_12890, G4D55_13335, G4D55_20545.
  Pyruvate <=> D-Alanine. D-Alanine + 2-Oxoglutarate <=> Pyruvate + D-Glutamate (R01148, EC 2.6.1.21). Catalysed by D-alanine transaminase: dat.
  D-Alanine <=> D-Alanyl-D-alanine. ATP + 2 D-Alanine <=> ADP + Orthophosphate + D-Alanyl-D-alanine (R01150, EC 6.3.2.4). Catalysed by D-alanine-D-alanine ligase: G4D55_05680.
  Pyruvate <=> D-Alanine. D-Amino acid + Pyruvate <=> 2-Oxo acid + D-Alanine (R01344, EC 2.6.1.21). Catalysed by D-alanine transaminase: dat.
  L-Cysteine <=> D-Cysteine (R00903, EC 5.1.1.10). Catalysed by amino-acid racemase: G4D55_04010.
